AGORA2 Bifidobacterium breve MCC 1605: Glutamate metabolism
Organism: Bifidobacterium breve MCC 1605
5 reactions and 7 genes.

- D-Glutamate <-> L-glutamate in the cytosol. glutamate racemase (EC 5.1.1.3), encoded by BBM1605_RS05830. MetaNetX MNXR31606.
- ATP + L-glutamate + Ammonium -> ADP + L-glutamine + H+ + phosphate in the cytosol. Glutamine Synthetase (EC 6.3.1.2), encoded by BBM1605_RS05700 or BBM1605_RS07995. Rhea 16172; KEGG R00253; MetaNetX MNXR100024.
- L-glutamine + H2O -> L-glutamate + Ammonium in the cytosol. glutaminase (EC 1.4.1.13, 1.4.7.1, 3.5.1.2, 3.5.1.38, 4.3.3.6, 6.3.4.2, 6.3.5.2, 6.3.5.4, 6.3.5.5), encoded by BBM1605_RS09590. Rhea 15892; KEGG R00256; MetaNetX MNXR100030.
- L-glutamate + H2O + NADP+ <-> 2-Oxoglutarate + H+ + NADPH + Ammonium in the cytosol. glutamate dehydrogenase (NADP) (EC 1.4.1.4), encoded by BBM1605_RS08790. MetaNetX MNXR82980.
- 2 L-glutamate + NADP+ <-> 2-Oxoglutarate + L-glutamine + H+ + NADPH in the cytosol. L-Glutamate:NADP+ oxidoreductase (transaminating) (EC 1.4.1.13), encoded by BBM1605_RS02695 and BBM1605_RS02700. MetaNetX MNXR31609.

Genes: BBM1605_RS05700, BBM1605_RS07995, BBM1605_RS08790, BBM1605_RS09590, BBM1605_RS02695, BBM1605_RS02700, BBM1605_RS05830